AAA028A23_SEED_model (celawson87/reverseEcology): Glycolysis / Gluconeogenesis
Organism: an organism or community that the file does not name
14 reactions and 18 genes.
The model file names no subsystems; reactions are grouped by the subsystem or pathway that their identifiers have in BiGG, VMH, KEGG or MetaCyc, so a group may be only a fragment of its pathway.

1. 2-Phospho-D-glycerate hydro-lyase, EC 4.2.1.11
   2-Phospho-D-glycerate <=> H2O + Phosphoenolpyruvate  (cytosol_0)
   Genes: kb|g.261713.CDS.328 or kb|g.261713.CDS.262

2. ATP:pyruvate O2-phosphotransferase, EC 2.7.1.40
   ATP + Pyruvate <=> Phosphoenolpyruvate + ADP  (cytosol_0)
   Genes: kb|g.261713.CDS.535

3. (S)-Lactate:NAD+ oxidoreductase, EC 1.1.1.27
   L-Lactate + NAD <=> H+ + Pyruvate + NADH  (cytosol_0)
   Genes: kb|g.261713.CDS.441

4. pyruvate:thiamin diphosphate acetaldehydetransferase, EC 2.2.1.6
   H+ + Pyruvate + TPP => 2-Hydroxyethyl-ThPP + CO2  (cytosol_0)
   Genes: ((kb|g.261713.CDS.278 or kb|g.261713.CDS.714) and kb|g.261713.CDS.713) or kb|g.261713.CDS.116

5. 2-(alpha-Hydroxyethyl)thiamine diphosphate:lipoamide, EC 1.2.4.1
   Lipoamide + 2-Hydroxyethyl-ThPP <=> S-Acetyldihydrolipoamide + TPP  (cytosol_0)
   Genes: kb|g.261713.CDS.116

6. D-Glyceraldehyde-3-phosphate:NAD+ oxidoreductase(phosphorylating), EC 1.2.1.13
   Glyceraldehyde3-phosphate + Phosphate + NAD <=> NADH + 1,3-Bisphospho-D-glycerate  (cytosol_0)
   Genes: kb|g.261713.CDS.547

7. ATP:3-phospho-D-glycerate 1-phosphotransferase, EC 2.7.2.3
   H+ + ATP + 3-Phosphoglycerate <=> ADP + 1,3-Bisphospho-D-glycerate  (cytosol_0)
   Genes: kb|g.261713.CDS.548

8. Ethanol:NAD+ oxidoreductase, EC 1.1.1.1
   Ethanol + NAD <=> H+ + NADH + Acetaldehyde  (cytosol_0)
   Genes: kb|g.261713.CDS.45

9. Acetaldehyde:NAD+ oxidoreductase, EC 1.2.1.3
   H2O + NAD + Acetaldehyde => 2 H+ + NADH + Acetate  (cytosol_0)
   Genes: kb|g.261713.CDS.322 or kb|g.261713.CDS.168 or kb|g.261713.CDS.167

10. Acetate:CoA ligase (AMP-forming), EC 6.2.1.1
   H+ + ATP + Acetate + CoA <=> AMP + PPi + Acetyl-CoA  (cytosol_0)
   Genes: kb|g.261713.CDS.653

11. 2-Phospho-D-glycerate 2,3-phosphomutase, EC 5.4.2.4
   2-Phospho-D-glycerate <=> 3-Phosphoglycerate  (cytosol_0)
   Genes: kb|g.261713.CDS.488

12. alpha-D-Glucose 6-phosphate ketol-isomerase, EC 5.1.3.15
   D-glucose-6-phosphate <=> beta-D-Glucose 6-phosphate  (cytosol_0)
   Genes: kb|g.261713.CDS.552

13. beta-D-Glucose 6-phosphate ketol-isomerase, EC 5.3.1.9
   beta-D-Glucose 6-phosphate <=> D-fructose-6-phosphate  (cytosol_0)
   Genes: kb|g.261713.CDS.552

14. D-Glyceraldehyde-3-phosphate ketol-isomerase, EC 5.3.1.1
   Glyceraldehyde3-phosphate <=> Glycerone-phosphate  (cytosol_0)
   Genes: kb|g.261713.CDS.549